Phosphonate and phosphinate metabolism in an organism or community that the file does not name
Subsystem of 709_or_mb1_mdr_rdr_dp_mb2_lib_bz_fix (emmaatlls/git_repository_emma), a genome-scale metabolic model of an organism or community that the file does not name. It holds 3 reactions and 2 genes.
The model file names no subsystems; reactions are grouped by the subsystem or pathway that their identifiers have in BiGG, VMH, KEGG or MetaCyc, so a group may be only a fragment of its pathway.

reaction | equation | compartment | EC | gene rule | PMID
2 aminoethylphosphonate pyruvate transaminase | Pyruvate + 2-Aminoethylphosphonate <-> L-Alanine + Phosphonoacetaldehyde | cytosol | - | BFONLB_03518 | -
Phosphonoaldehyde dehydrogenase   NADH | Nicotinamide adenine dinucleotide - reduced + O2 + Phosphonoacetaldehyde <-> H2O + Nicotinamide adenine dinucleotide + Phosphonoacetate | cytosol | - | - | -
Phosphonoacetate hydrolase | H2O + Phosphonoacetate -> Acetate + Phosphate | cytosol | - | BFONLB_06480 | -

Genes: BFONLB_03518, BFONLB_06480